De Novo Triacylglycerol Biosynthesis TG(18:4(6Z,9Z,12Z,15Z)/18:3(6Z,9Z,12Z)/20:4(8Z,11Z,14Z,17Z)) (SMP0025849, PW026724)

Organism: Homo sapiens
Category: Metabolite Pathway / Metabolic

Summary
A triglyceride (TG, triacylglycerol, TAG, or triacylglyceride) is an ester derived from glycerol and three fatty acids. Triglycerides are the main constituents of body fat in humans and other animals, as well as vegetable fat. They are also present in the blood to enable the bidirectional transference of adipose fat and blood glucose from the liver, and are a major component of human skin oils. (Wikipedia) De novo biosynthesis of triglycerides is also known as the phosphatidic acid pathway, and it is mainly associated with the liver and adipose tissue. All membrane-localized enzymes are coloured dark green in the image. First, dihydroxyacetone phosphate (or glycerone phosphate) from glycolysis is used by the cytosolic enzyme glycerol-3-phosphate dehydrogenase [NAD(+)] to synthesize sn-glycerol 3-phosphate. Second, the mitochondrial outer membrane enzyme glycerol-3-phosphate acyltransferase esterifies an acyl-group to the sn-1 position of sn-glycerol 3-phosphate to form 1-acyl-sn-glycerol 3-phosphate (lysophosphatidic acid or LPA). The next three steps are localized to the endoplasmic reticulum membrane. The enzyme 1-acyl-sn-glycerol-3-phosphate acyltransferase converts LPA into phosphatidic acid (1,2-diacyl-sn-glycerol 3-phosphate) by esterifying an acyl-group to the sn-2 position of the glycerol backbone. Next, magnesium-dependent phosphatidate phosphatase catalyzes the conversion of phosphatidic acid into diacylglycerol. Last, the enzyme diacylglycerol O-acyltransferase synthesizes triacylglycerol from diacylglycerol and a fatty acyl-CoA.

Proteins
Glycerol-3-phosphate acyltransferase 1, mitochondrial (GPAM, Q9HCL2); Glycerol-3-phosphate dehydrogenase [NAD(+)], cytoplasmic (GPD1, P21695); 1-acyl-sn-glycerol-3-phosphate acyltransferase alpha (AGPAT1, Q99943); Diacylglycerol O-acyltransferase 1 (DGAT1, O75907); Phosphatidate phosphatase LPIN1 (LPIN1, Q14693)

Metabolites
Coenzyme A; DG(18:4(6Z,9Z,12Z,15Z)/18:3(6Z,9Z,12Z)/0:0); Dihydroxyacetone phosphate; Eicosatetraenoyl-CoA; Glycerol 3-phosphate; Hydrogen Ion; LPA(18:4(6Z,9Z,12Z,15Z)/0:0); NAD; NADH; PA(18:4(6Z,9Z,12Z,15Z)/18:3(6Z,9Z,12Z)); Phosphate; Stearidonoyl-CoA; TG(18:4(6Z,9Z,12Z,15Z)/18:3(6Z,9Z,12Z)/20:4(8Z,11Z,14Z,17Z)); Water; gamma-Linolenoyl-CoA

Reactions
1. NADH + Dihydroxyacetone phosphate + Hydrogen Ion => NAD + Glycerol 3-phosphate; catalyst: Glycerol-3-phosphate dehydrogenase [NAD(+)], cytoplasmic (GPD1)
2. Glycerol 3-phosphate + Stearidonoyl-CoA => Coenzyme A + LPA(18:4(6Z,9Z,12Z,15Z)/0:0); catalyst: Glycerol-3-phosphate acyltransferase 1, mitochondrial (GPAM)
3. LPA(18:4(6Z,9Z,12Z,15Z)/0:0) + gamma-Linolenoyl-CoA => Coenzyme A + PA(18:4(6Z,9Z,12Z,15Z)/18:3(6Z,9Z,12Z)); catalyst: 1-acyl-sn-glycerol-3-phosphate acyltransferase alpha (AGPAT1)
4. Water + PA(18:4(6Z,9Z,12Z,15Z)/18:3(6Z,9Z,12Z)) => DG(18:4(6Z,9Z,12Z,15Z)/18:3(6Z,9Z,12Z)/0:0) + Phosphate; catalyst: Phosphatidate phosphatase LPIN1 (LPIN1)
5. DG(18:4(6Z,9Z,12Z,15Z)/18:3(6Z,9Z,12Z)/0:0) + Eicosatetraenoyl-CoA => Coenzyme A + TG(18:4(6Z,9Z,12Z,15Z)/18:3(6Z,9Z,12Z)/20:4(8Z,11Z,14Z,17Z)); catalyst: Diacylglycerol O-acyltransferase 1 (DGAT1)

Linked pathways
Glycolysis via Dihydroxyacetone phosphate

References
PMID 18238778, PMID 21873652, PMID 16214399, PMID 8944226, PMID 24549054, PMID 7772607, PMID 14702039, PMID 17974005